A KEGG organism pathway
Organism: Symbiopectobacterium purcellii (Prokaryotes > Bacteria > Enterobacteria > Symbiopectobacterium)
Genes are placed on KEGG's reference pathway by orthology. The organism may not use every step.

Reaction sequence 1:
(1) Pyruvate => (S)-2-Acetolactate. (S)-2-Acetolactate + CO2 <=> 2 Pyruvate (R00226, EC 2.2.1.6). Catalysed by acetolactate synthase I/II/III large subunit: ilvI (K6K13_17990), ilvB (K6K13_18065), ilvG (K6K13_22350); acetolactate synthase I/III small subunit: ilvN (K6K13_17985), ilvN (K6K13_18070); acetolactate synthase II small subunit: ilvM (K6K13_22345).
(2) (S)-2-Acetolactate <=> 3-Hydroxy-3-methyl-2-oxobutanoic acid (R05071, EC 1.1.1.86). Catalysed by ketol-acid reductoisomerase: ilvC (K6K13_22305).
(3) 3-Hydroxy-3-methyl-2-oxobutanoic acid => (R)-2,3-Dihydroxy-3-methylbutanoate. (R)-2,3-Dihydroxy-3-methylbutanoate + NADP+ <=> 3-Hydroxy-3-methyl-2-oxobutanoic acid + NADPH + H+ (R04440, EC 1.1.1.86). Catalysed by ketol-acid reductoisomerase: ilvC.
* Alternative to steps 2-3: (S)-2-Acetolactate => (R)-2,3-Dihydroxy-3-methylbutanoate. (R)-2,3-Dihydroxy-3-methylbutanoate + NADP+ <=> (S)-2-Acetolactate + NADPH + H+ (R04439, EC 1.1.1.86). Catalysed by ketol-acid reductoisomerase: ilvC.
(4) (R)-2,3-Dihydroxy-3-methylbutanoate => 3-Methyl-2-oxobutanoic acid. (R)-2,3-Dihydroxy-3-methylbutanoate <=> 3-Methyl-2-oxobutanoic acid + H2O (R04441, EC 4.2.1.9). Catalysed by dihydroxy-acid dehydratase: ilvD (K6K13_20595), ilvD (K6K13_22335).
(5) 3-Methyl-2-oxobutanoic acid <=> L-Valine. L-Valine + 2-Oxoglutarate <=> 3-Methyl-2-oxobutanoic acid + L-Glutamate (R01214, EC 2.6.1.42). Catalysed by branched-chain amino acid aminotransferase: K6K13_22340.
(6) New starting compound: 2-Oxobutanoate => (S)-2-Aceto-2-hydroxybutanoate. Pyruvate + 2-Oxobutanoate <=> (S)-2-Aceto-2-hydroxybutanoate + CO2 (R08648, EC 2.2.1.6). Catalysed by acetolactate synthase I/II/III large subunit: ilvI, ilvB, ilvG; acetolactate synthase I/III small subunit: ilvN; acetolactate synthase II small subunit: ilvM.
(7) (S)-2-Aceto-2-hydroxybutanoate <=> (R)-3-Hydroxy-3-methyl-2-oxopentanoate (R05069, EC 1.1.1.86). Catalysed by ketol-acid reductoisomerase: ilvC.
(8) (R)-3-Hydroxy-3-methyl-2-oxopentanoate => (R)-2,3-Dihydroxy-3-methylpentanoate. (R)-2,3-Dihydroxy-3-methylpentanoate + NADP+ <=> (R)-3-Hydroxy-3-methyl-2-oxopentanoate + NADPH + H+ (R05068, EC 1.1.1.86). Catalysed by ketol-acid reductoisomerase: ilvC.
(9) (R)-2,3-Dihydroxy-3-methylpentanoate => (S)-3-Methyl-2-oxopentanoic acid. (R)-2,3-Dihydroxy-3-methylpentanoate <=> (S)-3-Methyl-2-oxopentanoic acid + H2O (R05070, EC 4.2.1.9). Catalysed by dihydroxy-acid dehydratase: ilvD.
(10) (S)-3-Methyl-2-oxopentanoic acid <=> L-Isoleucine. L-Isoleucine + 2-Oxoglutarate <=> (S)-3-Methyl-2-oxopentanoic acid + L-Glutamate (R02199, EC 2.6.1.42). Catalysed by branched-chain amino acid aminotransferase: K6K13_22340.

Reaction sequence 2:
(1) L-Aspartate => 4-Phospho-L-aspartate. ATP + L-Aspartate <=> ADP + 4-Phospho-L-aspartate (R00480, EC 2.7.2.4). Catalysed by aspartate kinase: lysC (K6K13_04935); bifunctional aspartokinase / homoserine dehydrogenase 1: thrA (K6K13_18310); bifunctional aspartokinase / homoserine dehydrogenase 2: K6K13_00845.
(2) 4-Phospho-L-aspartate => L-Aspartate 4-semialdehyde. L-Aspartate 4-semialdehyde + Orthophosphate + NADP+ <=> 4-Phospho-L-aspartate + NADPH + H+ (R02291, EC 1.2.1.11). Catalysed by aspartate-semialdehyde dehydrogenase: asd (K6K13_21970).
(3) L-Aspartate 4-semialdehyde => (2S,4S)-4-Hydroxy-2,3,4,5-tetrahydrodipicolinate. L-Aspartate 4-semialdehyde + Pyruvate <=> (2S,4S)-4-Hydroxy-2,3,4,5-tetrahydrodipicolinate + H2O (R10147, EC 4.3.3.7). Catalysed by 4-hydroxy-tetrahydrodipicolinate synthase: K6K13_00055, dapA (K6K13_05995), K6K13_07140, K6K13_19230, K6K13_21405, K6K13_21790.
(4) (2S,4S)-4-Hydroxy-2,3,4,5-tetrahydrodipicolinate => 2,3,4,5-Tetrahydrodipicolinate. 2,3,4,5-Tetrahydrodipicolinate + NAD+ + H2O <=> (2S,4S)-4-Hydroxy-2,3,4,5-tetrahydrodipicolinate + NADH + H+ (R04198, EC 1.17.1.8). Catalysed by 4-hydroxy-tetrahydrodipicolinate reductase: dapB (K6K13_18210). Alternatively: 2,3,4,5-Tetrahydrodipicolinate + NADP+ + H2O <=> (2S,4S)-4-Hydroxy-2,3,4,5-tetrahydrodipicolinate + NADPH + H+ (R04199, EC 1.17.1.8). Catalysed by 4-hydroxy-tetrahydrodipicolinate reductase: dapB.
(5) 2,3,4,5-Tetrahydrodipicolinate => N-Succinyl-2-L-amino-6-oxoheptanedioate. Succinyl-CoA + 2,3,4,5-Tetrahydrodipicolinate + H2O <=> CoA + N-Succinyl-2-L-amino-6-oxoheptanedioate (R04365, EC 2.3.1.117). Catalysed by 2,3,4,5-tetrahydropyridine-2,6-dicarboxylate N-succinyltransferase: dapD (K6K13_19105).
(6) N-Succinyl-2-L-amino-6-oxoheptanedioate => N-Succinyl-LL-2,6-diaminoheptanedioate. N-Succinyl-LL-2,6-diaminoheptanedioate + 2-Oxoglutarate <=> N-Succinyl-2-L-amino-6-oxoheptanedioate + L-Glutamate (R04475, EC 2.6.1.17). Catalysed by acetylornithine/N-succinyldiaminopimelate aminotransferase: K6K13_21485.
(7) N-Succinyl-LL-2,6-diaminoheptanedioate => LL-2,6-Diaminoheptanedioate. N-Succinyl-LL-2,6-diaminoheptanedioate + H2O <=> Succinate + LL-2,6-Diaminoheptanedioate (R02734, EC 3.5.1.18). Catalysed by succinyl-diaminopimelate desuccinylase: dapE (K6K13_06085).
(8) LL-2,6-Diaminoheptanedioate <=> meso-2,6-Diaminoheptanedioate (R02735, EC 5.1.1.7). Catalysed by diaminopimelate epimerase: dapF (K6K13_22090).
(9) meso-2,6-Diaminoheptanedioate => L-Lysine. meso-2,6-Diaminoheptanedioate <=> L-Lysine + CO2 (R00451, EC 4.1.1.20). Catalysed by diaminopimelate decarboxylase: lysA (K6K13_17490).

Reaction sequence 3 (genes listed for only part of it):
(1) L-Aspartate => 4-Phospho-L-aspartate. Reaction R00480 (lysC, thrA, K6K13_00845), as in step 1 of reaction sequence 2.
(2) 4-Phospho-L-aspartate => L-Aspartate 4-semialdehyde. Reaction R02291 (asd), as in step 2 of reaction sequence 2.
(3) L-Aspartate 4-semialdehyde => L-Homoserine. L-Homoserine + NAD+ <=> L-Aspartate 4-semialdehyde + NADH + H+ (R01773, EC 1.1.1.3). Catalysed by bifunctional aspartokinase / homoserine dehydrogenase 1: thrA; bifunctional aspartokinase / homoserine dehydrogenase 2: K6K13_00845. Alternatively: L-Homoserine + NADP+ <=> L-Aspartate 4-semialdehyde + NADPH + H+ (R01775, EC 1.1.1.3). Catalysed by bifunctional aspartokinase / homoserine dehydrogenase 1: thrA; bifunctional aspartokinase / homoserine dehydrogenase 2: K6K13_00845.
(4) L-Homoserine => O-Succinyl-L-homoserine. Succinyl-CoA + L-Homoserine <=> CoA + O-Succinyl-L-homoserine (R01777, EC 2.3.1.46). Catalysed by homoserine O-acetyltransferase/O-succinyltransferase: K6K13_01690; homoserine O-succinyltransferase/O-acetyltransferase: metA (K6K13_04850).
(5) O-Succinyl-L-homoserine => L-Cystathionine. O-Succinyl-L-homoserine + L-Cysteine <=> L-Cystathionine + Succinate (R03260, EC 2.5.1.48). Catalysed by cystathionine gamma-synthase: metB (K6K13_00840).
(6) From the product of step 3: L-Homoserine => O-Phospho-L-homoserine. ATP + L-Homoserine <=> ADP + O-Phospho-L-homoserine (R01771, EC 2.7.1.39). Catalysed by homoserine kinase: thrB (K6K13_18305).
(7) O-Phospho-L-homoserine => L-Cystathionine. Reaction R13363. No gene is listed for this step.
(8) L-Cystathionine => L-Homocysteine. L-Cystathionine + H2O <=> L-Homocysteine + Ammonia + Pyruvate (R01286, EC 4.4.1.13). Catalysed by cysteine-S-conjugate beta-lyase: metC (K6K13_01600); cysteine-S-conjugate beta-lyase: K6K13_00110.
(9) L-Homocysteine => L-Methionine. 5-Methyltetrahydrofolate + L-Homocysteine <=> Tetrahydrofolate + L-Methionine (R00946, EC 2.1.1.13). Catalysed by 5-methyltetrahydrofolate--homocysteine methyltransferase: metH (K6K13_04890). Alternatively: 5-Methyltetrahydropteroyltri-L-glutamate + L-Homocysteine <=> Tetrahydropteroyltri-L-glutamate + L-Methionine (R04405, EC 2.1.1.14). Catalysed by 5-methyltetrahydropteroyltriglutamate--homocysteine methyltransferase: metE (K6K13_04675), K6K13_18630.

Reaction sequence 4:
(1) 5-Phospho-alpha-D-ribose 1-diphosphate => 1-(5-Phospho-D-ribosyl)-ATP. 1-(5-Phospho-D-ribosyl)-ATP + Diphosphate <=> ATP + 5-Phospho-alpha-D-ribose 1-diphosphate (R01071, EC 2.4.2.17). Catalysed by ATP phosphoribosyltransferase: hisG (K6K13_12245).
(2) 1-(5-Phospho-D-ribosyl)-ATP => Phosphoribosyl-AMP. 1-(5-Phospho-D-ribosyl)-ATP + H2O <=> Phosphoribosyl-AMP + Diphosphate (R04035, EC 3.6.1.31). Catalysed by phosphoribosyl-AMP cyclohydrolase / phosphoribosyl-ATP pyrophosphohydrolase: K6K13_12280.
(3) Phosphoribosyl-AMP => 5-(5-Phospho-D-ribosylaminoformimino)-1-(5-phosphoribosyl)-imidazole-4-carboxamide. Phosphoribosyl-AMP + H2O <=> 5-(5-Phospho-D-ribosylaminoformimino)-1-(5-phosphoribosyl)-imidazole-4-carboxamide (R04037, EC 3.5.4.19). Catalysed by phosphoribosyl-AMP cyclohydrolase / phosphoribosyl-ATP pyrophosphohydrolase: K6K13_12280.
(4) 5-(5-Phospho-D-ribosylaminoformimino)-1-(5-phosphoribosyl)-imidazole-4-carboxamide <=> N-(5'-Phospho-D-1'-ribulosylformimino)-5-amino-1-(5''-phospho-D-ribosyl)-4-imidazolecarboxamide (R04640, EC 5.3.1.16). Catalysed by phosphoribosylformimino-5-aminoimidazole carboxamide ribotide isomerase: hisA (K6K13_12270).
(5) N-(5'-Phospho-D-1'-ribulosylformimino)-5-amino-1-(5''-phospho-D-ribosyl)-4-imidazolecarboxamide => D-erythro-1-(Imidazol-4-yl)glycerol 3-phosphate. N-(5'-Phospho-D-1'-ribulosylformimino)-5-amino-1-(5''-phospho-D-ribosyl)-4-imidazolecarboxamide + L-Glutamine <=> D-erythro-1-(Imidazol-4-yl)glycerol 3-phosphate + 1-(5'-Phosphoribosyl)-5-amino-4-imidazolecarboxamide + L-Glutamate (R04558, EC 4.3.2.10). Catalysed by imidazole glycerol-phosphate synthase subunit HisF: hisF (K6K13_12275); imidazole glycerol-phosphate synthase subunit HisH: hisH (K6K13_12265).
(6) D-erythro-1-(Imidazol-4-yl)glycerol 3-phosphate => 3-(Imidazol-4-yl)-2-oxopropyl phosphate. D-erythro-1-(Imidazol-4-yl)glycerol 3-phosphate <=> 3-(Imidazol-4-yl)-2-oxopropyl phosphate + H2O (R03457, EC 4.2.1.19). Catalysed by imidazoleglycerol-phosphate dehydratase / histidinol-phosphatase: hisB (K6K13_12260).
(7) 3-(Imidazol-4-yl)-2-oxopropyl phosphate => L-Histidinol phosphate. L-Histidinol phosphate + 2-Oxoglutarate <=> 3-(Imidazol-4-yl)-2-oxopropyl phosphate + L-Glutamate (R03243, EC 2.6.1.9). Catalysed by histidinol-phosphate aminotransferase: hisC (K6K13_12255), hisC (K6K13_19635).
(8) L-Histidinol phosphate => L-Histidinol. L-Histidinol phosphate + H2O <=> L-Histidinol + Orthophosphate (R03013, EC 3.1.3.15). Catalysed by imidazoleglycerol-phosphate dehydratase / histidinol-phosphatase: hisB; histidinol-phosphatase: hisN (K6K13_09965).
(9) L-Histidinol => L-Histidinal. L-Histidinol + NAD+ <=> L-Histidinal + NADH + H+ (R03012, EC 1.1.1.23). Catalysed by histidinol dehydrogenase: hisD (K6K13_12250).
(10) L-Histidinal => L-Histidine. L-Histidinal + H2O + NAD+ <=> L-Histidine + NADH + H+ (R01163, EC 1.1.1.23). Catalysed by histidinol dehydrogenase: hisD.

Reaction sequence 5:
(1) Phosphoenolpyruvate + D-Erythrose 4-phosphate => 2-Dehydro-3-deoxy-D-arabino-heptonate 7-phosphate. Phosphoenolpyruvate + D-Erythrose 4-phosphate + H2O <=> 2-Dehydro-3-deoxy-D-arabino-heptonate 7-phosphate + Orthophosphate (R01826, EC 2.5.1.54). Catalysed by 3-deoxy-7-phosphoheptulonate synthase: aroG (K6K13_06580), K6K13_12595, K6K13_16005.
(2) 2-Dehydro-3-deoxy-D-arabino-heptonate 7-phosphate => 3-Dehydroquinate. 2-Dehydro-3-deoxy-D-arabino-heptonate 7-phosphate <=> 3-Dehydroquinate + Orthophosphate (R03083, EC 4.2.3.4). Catalysed by 3-dehydroquinate synthase: aroB (K6K13_21600).
(3) 3-Dehydroquinate => 3-Dehydroshikimate. 3-Dehydroquinate <=> 3-Dehydroshikimate + H2O (R03084, EC 4.2.1.10). Catalysed by 3-dehydroquinate dehydratase II: aroQ (K6K13_01140).
(4) 3-Dehydroshikimate => Shikimate. Shikimate + NADP+ <=> 3-Dehydroshikimate + NADPH + H+ (R02413, EC 1.1.1.25). Catalysed by shikimate dehydrogenase: aroE (K6K13_21130).
(5) Shikimate => Shikimate 3-phosphate. ATP + Shikimate <=> ADP + Shikimate 3-phosphate (R02412, EC 2.7.1.71). Catalysed by shikimate kinase: aroL (K6K13_13475), aroL (K6K13_18620), aroK (K6K13_21605).
(6) Shikimate 3-phosphate => 5-O-(1-Carboxyvinyl)-3-phosphoshikimate. Phosphoenolpyruvate + Shikimate 3-phosphate <=> Orthophosphate + 5-O-(1-Carboxyvinyl)-3-phosphoshikimate (R03460, EC 2.5.1.19). Catalysed by 3-phosphoshikimate 1-carboxyvinyltransferase: aroA (K6K13_12305).
(7) 5-O-(1-Carboxyvinyl)-3-phosphoshikimate => Chorismate. 5-O-(1-Carboxyvinyl)-3-phosphoshikimate <=> Chorismate + Orthophosphate (R01714, EC 4.2.3.5). Catalysed by chorismate synthase: aroC (K6K13_14240).

Reaction sequence 6:
(1) Chorismate => Anthranilate. Chorismate + Ammonia <=> Anthranilate + Pyruvate + H2O (R00985, EC 4.1.3.27). Catalysed by anthranilate synthase component I: K6K13_10220; anthranilate synthase component II: K6K13_10225. Alternatively: Chorismate + L-Glutamine <=> Anthranilate + Pyruvate + L-Glutamate (R00986, EC 4.1.3.27). Catalysed by anthranilate synthase component I: K6K13_10220; anthranilate synthase component II: K6K13_10225.
(2) Anthranilate => N-(5-Phospho-D-ribosyl)anthranilate. N-(5-Phospho-D-ribosyl)anthranilate + Diphosphate <=> Anthranilate + 5-Phospho-alpha-D-ribose 1-diphosphate (R01073, EC 2.4.2.18). Catalysed by anthranilate phosphoribosyltransferase: trpD (K6K13_10230).
(3) N-(5-Phospho-D-ribosyl)anthranilate <=> 1-(2-Carboxyphenylamino)-1-deoxy-D-ribulose 5-phosphate (R03509, EC 5.3.1.24). Catalysed by indole-3-glycerol phosphate synthase / phosphoribosylanthranilate isomerase: trpCF (K6K13_10235).
(4) 1-(2-Carboxyphenylamino)-1-deoxy-D-ribulose 5-phosphate => Indoleglycerol phosphate. 1-(2-Carboxyphenylamino)-1-deoxy-D-ribulose 5-phosphate <=> Indoleglycerol phosphate + CO2 + H2O (R03508, EC 4.1.1.48). Catalysed by indole-3-glycerol phosphate synthase / phosphoribosylanthranilate isomerase: trpCF.
(5) Indoleglycerol phosphate => L-Tryptophan. L-Serine + Indoleglycerol phosphate <=> L-Tryptophan + D-Glyceraldehyde 3-phosphate + H2O (R02722, EC 4.2.1.20). Catalysed by tryptophan synthase alpha chain: trpA (K6K13_10245); tryptophan synthase beta chain: trpB (K6K13_10240).

Reaction sequence 7:
(1) Glycerone phosphate <=> D-Glyceraldehyde 3-phosphate. D-Glyceraldehyde 3-phosphate <=> Glycerone phosphate (R01015, EC 5.3.1.1). Catalysed by triosephosphate isomerase (TIM): tpiA (K6K13_00725), K6K13_04230.
(2) D-Glyceraldehyde 3-phosphate <=> 3-Phospho-D-glyceroyl phosphate. D-Glyceraldehyde 3-phosphate + Orthophosphate + NAD+ <=> 3-Phospho-D-glyceroyl phosphate + NADH + H+ (R01061, EC 1.2.1.12). Catalysed by glyceraldehyde 3-phosphate dehydrogenase (phosphorylating): gap (K6K13_09710), gapA (K6K13_10450).
(3) 3-Phospho-D-glyceroyl phosphate <=> 3-Phospho-D-glycerate. ATP + 3-Phospho-D-glycerate <=> ADP + 3-Phospho-D-glyceroyl phosphate (R01512, EC 2.7.2.3). Catalysed by phosphoglycerate kinase: pgk (K6K13_05460).
(4) 3-Phospho-D-glycerate <=> 2-Phospho-D-glycerate. 2-Phospho-D-glycerate <=> 3-Phospho-D-glycerate (R01518, EC 5.4.2.11). Catalysed by 2,3-bisphosphoglycerate-dependent phosphoglycerate mutase: gpmA (K6K13_06585); 2,3-bisphosphoglycerate-dependent phosphoglycerate mutase: gpmB (K6K13_18340).
(5) 2-Phospho-D-glycerate <=> Phosphoenolpyruvate. 2-Phospho-D-glycerate <=> Phosphoenolpyruvate + H2O (R00658, EC 4.2.1.11). Catalysed by enolase 1/2/3: eno (K6K13_17005).
(6) Phosphoenolpyruvate => Pyruvate. ATP + Pyruvate <=> ADP + Phosphoenolpyruvate (R00200, EC 2.7.1.40). Catalysed by pyruvate kinase: pykF (K6K13_12500), pyk (K6K13_17475).

Reaction sequence 8:
(1) L-Glutamate => N-Acetyl-L-glutamate. Acetyl-CoA + L-Glutamate <=> CoA + N-Acetyl-L-glutamate (R00259, EC 2.3.1.1). Catalysed by amino-acid N-acetyltransferase: argA (K6K13_19270).
(2) N-Acetyl-L-glutamate => N-Acetyl-L-glutamate 5-phosphate. ATP + N-Acetyl-L-glutamate <=> ADP + N-Acetyl-L-glutamate 5-phosphate (R02649, EC 2.7.2.8). Catalysed by acetylglutamate kinase: argB (K6K13_04710).
(3) N-Acetyl-L-glutamate 5-phosphate => N-Acetyl-L-glutamate 5-semialdehyde. N-Acetyl-L-glutamate 5-semialdehyde + Orthophosphate + NADP+ <=> N-Acetyl-L-glutamate 5-phosphate + NADPH + H+ (R03443, EC 1.2.1.38). Catalysed by N-acetyl-gamma-glutamyl-phosphate reductase: argC (K6K13_04705).
(4) N-Acetyl-L-glutamate 5-semialdehyde => N-Acetylornithine. N-Acetylornithine + 2-Oxoglutarate <=> N-Acetyl-L-glutamate 5-semialdehyde + L-Glutamate (R02283, EC 2.6.1.11). Catalysed by acetylornithine/N-succinyldiaminopimelate aminotransferase: K6K13_21485.
(5) N-Acetylornithine => L-Ornithine. N-Acetylornithine + H2O <=> Acetate + L-Ornithine (R00669, EC 3.5.1.16). Catalysed by acetylornithine deacetylase: argE (K6K13_04700).

Reaction sequence 9:
(1) D-Fructose 6-phosphate + D-Glyceraldehyde 3-phosphate <=> D-Erythrose 4-phosphate + D-Xylulose 5-phosphate (R01067, EC 2.2.1.1). Catalysed by transketolase: tkt (K6K13_04205), tkt (K6K13_05405).
(2) D-Erythrose 4-phosphate + D-Fructose 6-phosphate <=> Sedoheptulose 7-phosphate + D-Glyceraldehyde 3-phosphate. Sedoheptulose 7-phosphate + D-Glyceraldehyde 3-phosphate <=> D-Erythrose 4-phosphate + D-Fructose 6-phosphate (R08575, EC 2.2.1.2). Catalysed by transaldolase: tal (K6K13_04210), tal (K6K13_18290).
(3) Sedoheptulose 7-phosphate + D-Glyceraldehyde 3-phosphate <=> D-Ribose 5-phosphate + D-Xylulose 5-phosphate (R01641, EC 2.2.1.1). Catalysed by transketolase: tkt.
(4) D-Xylulose 5-phosphate <=> D-Ribulose 5-phosphate. D-Ribulose 5-phosphate <=> D-Xylulose 5-phosphate (R01529, EC 5.1.3.1). Catalysed by ribulose-phosphate 3-epimerase: rpe (K6K13_21585).
(5) D-Ribulose 5-phosphate <=> D-Ribose 5-phosphate. D-Ribose 5-phosphate <=> D-Ribulose 5-phosphate (R01056, EC 5.3.1.6). Catalysed by ribose 5-phosphate isomerase A: rpiA (K6K13_05495); ribose 5-phosphate isomerase B: rpiB (K6K13_04215).

Reaction sequence 10:
(1) 3-Phospho-D-glycerate <=> 3-Phosphonooxypyruvate. 3-Phospho-D-glycerate + NAD+ <=> 3-Phosphonooxypyruvate + NADH + H+ (R01513, EC 1.1.1.95). Catalysed by D-3-phosphoglycerate dehydrogenase / 2-oxoglutarate reductase: serA (K6K13_05500).
(2) 3-Phosphonooxypyruvate <=> O-Phospho-L-serine. O-Phospho-L-serine + 2-Oxoglutarate <=> 3-Phosphonooxypyruvate + L-Glutamate (R04173, EC 2.6.1.52). Catalysed by phosphoserine aminotransferase: serC (K6K13_12310).
(3) O-Phospho-L-serine => L-Serine. O-Phospho-L-serine + H2O <=> L-Serine + Orthophosphate (R00582, EC 3.1.3.3). Catalysed by phosphoserine phosphatase: serB (K6K13_02020).

Reaction sequence 11:
(1) Chorismate <=> Prephenate (R01715, EC 5.4.99.5). Catalysed by chorismate mutase: K6K13_03480; chorismate mutase / prephenate dehydratase: pheA (K6K13_15995); chorismate mutase / prephenate dehydrogenase: tyrA (K6K13_16000).
(2) Prephenate => Phenylpyruvate. Prephenate <=> Phenylpyruvate + H2O + CO2 (R01373, EC 4.2.1.51). Catalysed by chorismate mutase / prephenate dehydratase: pheA.
(3) Phenylpyruvate => L-Phenylalanine. L-Phenylalanine + 2-Oxoglutarate <=> Phenylpyruvate + L-Glutamate (R00694, EC 2.6.1.1, 2.6.1.57, 2.6.1.9). Catalysed by aspartate aminotransferase: K6K13_11830; histidinol-phosphate aminotransferase: hisC; aromatic-amino-acid transaminase: K6K13_17590.

Reaction sequence 12:
(1) Chorismate => Prephenate. Reaction R01715 (K6K13_03480, pheA, tyrA), as in step 1 of reaction sequence 11.
(2) Prephenate => 3-(4-Hydroxyphenyl)pyruvate. Prephenate + NAD+ <=> 3-(4-Hydroxyphenyl)pyruvate + CO2 + NADH + H+ (R01728, EC 1.3.1.12). Catalysed by chorismate mutase / prephenate dehydrogenase: tyrA.
(3) 3-(4-Hydroxyphenyl)pyruvate => L-Tyrosine. L-Tyrosine + 2-Oxoglutarate <=> 3-(4-Hydroxyphenyl)pyruvate + L-Glutamate (R00734, EC 2.6.1.1, 2.6.1.57, 2.6.1.9). Catalysed by aspartate aminotransferase: K6K13_11830; histidinol-phosphate aminotransferase: hisC; aromatic-amino-acid transaminase: K6K13_17590.

Reaction sequence 13:
(1) Oxaloacetate + Acetyl-CoA => Citrate. Citrate + CoA <=> Acetyl-CoA + H2O + Oxaloacetate (R00351, EC 2.3.3.1). Catalysed by citrate synthase: K6K13_06405.
(2) Citrate => Isocitrate. Citrate <=> cis-Aconitate + H2O (R01325, EC 4.2.1.3). Catalysed by aconitate hydratase: acnA (K6K13_09040); aconitate hydratase 2 / 2-methylisocitrate dehydratase: acnB (K6K13_17735). Then: Isocitrate <=> cis-Aconitate + H2O (R01900, EC 4.2.1.3). Catalysed by aconitate hydratase: acnA; aconitate hydratase 2 / 2-methylisocitrate dehydratase: acnB. Alternatively: Citrate <=> Isocitrate (R01324, EC 4.2.1.3). Catalysed by aconitate hydratase: acnA; aconitate hydratase 2 / 2-methylisocitrate dehydratase: acnB.
(3) Isocitrate => 2-Oxoglutarate. Isocitrate + NADP+ <=> Oxalosuccinate + NADPH + H+ (R01899, EC 1.1.1.42). Catalysed by isocitrate dehydrogenase: icd (K6K13_11300). Then: Oxalosuccinate <=> 2-Oxoglutarate + CO2 (R00268, EC 1.1.1.42). Catalysed by isocitrate dehydrogenase: icd. Alternatively: Isocitrate + NADP+ <=> 2-Oxoglutarate + CO2 + NADPH + H+ (R00267, EC 1.1.1.42). Catalysed by isocitrate dehydrogenase: icd.

Reaction sequence 14:
(1) L-Glutamate => L-Glutamyl 5-phosphate. ATP + L-Glutamate <=> ADP + L-Glutamyl 5-phosphate (R00239, EC 2.7.2.11). Catalysed by glutamate 5-kinase: proB (K6K13_16505).
(2) L-Glutamyl 5-phosphate => L-Glutamate 5-semialdehyde. L-Glutamate 5-semialdehyde + Orthophosphate + NADP+ <=> L-Glutamyl 5-phosphate + NADPH + H+ (R03313, EC 1.2.1.41). Catalysed by glutamate-5-semialdehyde dehydrogenase: proA (K6K13_16500).
(3) L-Glutamate 5-semialdehyde => (S)-1-Pyrroline-5-carboxylate. L-Glutamate 5-semialdehyde <=> (S)-1-Pyrroline-5-carboxylate + H2O (R03314). Non-enzymatic.
(4) (S)-1-Pyrroline-5-carboxylate => L-Proline. L-Proline + NADP+ <=> (S)-1-Pyrroline-5-carboxylate + NADPH + H+ (R01251, EC 1.5.1.2). Catalysed by pyrroline-5-carboxylate reductase: K6K13_00265, proC (K6K13_00270), proC (K6K13_17360).

Reaction sequence 15:
(1) Carbamoyl phosphate + L-Ornithine => L-Citrulline. Carbamoyl phosphate + L-Ornithine <=> Orthophosphate + L-Citrulline (R01398, EC 2.1.3.3). Catalysed by ornithine carbamoyltransferase: argF (K6K13_01675).
(2) L-Citrulline + L-Aspartate => N-(L-Arginino)succinate. ATP + L-Citrulline + L-Aspartate <=> AMP + Diphosphate + N-(L-Arginino)succinate (R01954, EC 6.3.4.5). Catalysed by argininosuccinate synthase: argG (K6K13_20450).
(3) N-(L-Arginino)succinate => L-Arginine + Fumarate. N-(L-Arginino)succinate <=> Fumarate + L-Arginine (R01086, EC 4.3.2.1). Catalysed by argininosuccinate lyase: argH (K6K13_04715).

Reaction sequence 16:
(1) L-Serine => O-Acetyl-L-serine. L-Serine + Acetyl-CoA <=> O-Acetyl-L-serine + CoA (R00586, EC 2.3.1.30). Catalysed by serine O-acetyltransferase: K6K13_14630, cysE (K6K13_20115).
(2) O-Acetyl-L-serine + Hydrogen sulfide => L-Cysteine. O-Acetyl-L-serine + Hydrogen sulfide <=> L-Cysteine + Acetate (R00897, EC 2.5.1.47). Catalysed by cysteine synthase: cysK (K6K13_04355), K6K13_05600.

Reaction sequence 17 (genes listed for only part of it):
(1) Pyruvate => (R)-2-Methylmalate. Reaction R07399. No gene is listed for this step.
(2) (R)-2-Methylmalate => 2-Methylmaleate. (R)-2-Methylmalate <=> 2-Methylmaleate + H2O (R03896, EC 4.2.1.35). Catalysed by 3-isopropylmalate/(R)-2-methylmalate dehydratase large subunit: leuC (K6K13_18015); 3-isopropylmalate/(R)-2-methylmalate dehydratase small subunit: leuD (K6K13_18020).
(3) 2-Methylmaleate => D-erythro-3-Methylmalate. 2-Methylmaleate + H2O <=> D-erythro-3-Methylmalate (R03898, EC 4.2.1.35). Catalysed by 3-isopropylmalate/(R)-2-methylmalate dehydratase large subunit: leuC; 3-isopropylmalate/(R)-2-methylmalate dehydratase small subunit: leuD.
(4) D-erythro-3-Methylmalate => 2-Oxobutanoate. 2-Oxobutanoate + CO2 + NADH + H+ <=> D-erythro-3-Methylmalate + NAD+ (R00994, EC 1.1.1.85). Catalysed by 3-isopropylmalate dehydrogenase: leuB (K6K13_18010).

Reaction sequence 18 (genes listed for only part of it):
(1) L-Methionine => S-Adenosyl-L-methionine. Orthophosphate + Diphosphate + S-Adenosyl-L-methionine <=> ATP + L-Methionine + H2O (R00177, EC 2.5.1.6). Catalysed by S-adenosylmethionine synthetase: metK (K6K13_05385).
(2) S-Adenosyl-L-methionine => S-Adenosyl-L-homocysteine. Reaction R10404. No gene is listed for this step.
(3) S-Adenosyl-L-homocysteine => S-Ribosyl-L-homocysteine. S-Adenosyl-L-homocysteine + H2O <=> S-Ribosyl-L-homocysteine + Adenine (R00194, EC 3.2.2.9). Catalysed by adenosylhomocysteine nucleosidase: mtnN (K6K13_15650).
(4) S-Ribosyl-L-homocysteine => L-Homocysteine. S-Ribosyl-L-homocysteine <=> (S)-4,5-Dihydroxypentane-2,3-dione + L-Homocysteine (R01291, EC 4.4.1.21). Catalysed by S-ribosylhomocysteine lyase: luxS (K6K13_16055).
(5) L-Homocysteine => L-Cystathionine. Reaction R10305. No gene is listed for this step.
(6) L-Cystathionine => L-Cysteine. Reaction R01001. No gene is listed for this step.

Reaction sequence 19 (genes listed for only part of it):
(1) D-Ribulose 5-phosphate + Formaldehyde <=> D-arabino-Hex-3-ulose 6-phosphate. Reaction R05338. No gene is listed for this step.
(2) D-arabino-Hex-3-ulose 6-phosphate <=> D-Fructose 6-phosphate. Reaction R05339. No gene is listed for this step.
(3) D-Fructose 6-phosphate <=> D-Fructose 1,6-bisphosphate. ATP + D-Fructose 6-phosphate <=> ADP + D-Fructose 1,6-bisphosphate (R00756, EC 2.7.1.11). Catalysed by 6-phosphofructokinase 1: pfkA (K6K13_00695).
(4) D-Fructose 1,6-bisphosphate <=> D-Glyceraldehyde 3-phosphate. D-Fructose 1,6-bisphosphate <=> Glycerone phosphate + D-Glyceraldehyde 3-phosphate (R01068, EC 4.1.2.13). Catalysed by fructose-bisphosphate aldolase, class II: fbaA (K6K13_05465).

Further reactions:
* N-Acetyl-L-citrulline => L-Citrulline. N-Acetyl-L-citrulline + H2O <=> Acetate + L-Citrulline (R09107, EC 3.5.1.16). Catalysed by acetylornithine deacetylase: argE.
* L-Threonine => 2-Oxobutanoate. L-Threonine <=> 2-Oxobutanoate + Ammonia (R00996, EC 4.3.1.19). Catalysed by threonine dehydratase: ilvA (K6K13_22330).
* L-Arginine => L-Ornithine + Urea. L-Arginine + H2O <=> L-Ornithine + Urea (R00551, EC 3.5.3.1). Catalysed by arginase: K6K13_07100.
* O-Phospho-L-homoserine => L-Threonine. O-Phospho-L-homoserine + H2O <=> L-Threonine + Orthophosphate (R01466, EC 4.2.3.1). Catalysed by threonine synthase: thrC (K6K13_18300).
* Prephenate => L-Arogenate. Oxaloacetate + L-Arogenate <=> L-Aspartate + Prephenate (R01731, EC 2.6.1.57). Catalysed by aromatic-amino-acid transaminase: K6K13_17590.
* L-Arogenate => L-Phenylalanine. L-Arogenate <=> L-Phenylalanine + H2O + CO2 (R00691, EC 4.2.1.51). Catalysed by chorismate mutase / prephenate dehydratase: pheA.
* D-Ribose 5-phosphate => 5-Phospho-alpha-D-ribose 1-diphosphate. ATP + D-Ribose 5-phosphate <=> AMP + 5-Phospho-alpha-D-ribose 1-diphosphate (R01049, EC 2.7.6.1). Catalysed by ribose-phosphate pyrophosphokinase: prs (K6K13_09815).
* L-Aspartate 4-semialdehyde => L-2,4-Diaminobutanoate. L-Glutamate + L-Aspartate 4-semialdehyde <=> 2-Oxoglutarate + L-2,4-Diaminobutanoate (R06977, EC 2.6.1.76). Catalysed by diaminobutyrate-2-oxoglutarate transaminase: K6K13_09990.
* 3-Methyl-2-oxobutanoic acid => alpha-Isopropylmalate. alpha-Isopropylmalate + CoA <=> Acetyl-CoA + 3-Methyl-2-oxobutanoic acid + H2O (R01213, EC 2.3.3.13). Catalysed by 2-isopropylmalate synthase: leuA (K6K13_18005).
* alpha-Isopropylmalate => (2R,3S)-3-Isopropylmalate. (2R,3S)-3-Isopropylmalate <=> alpha-Isopropylmalate (R10170, EC 4.2.1.33). Catalysed by 3-isopropylmalate/(R)-2-methylmalate dehydratase large subunit: leuC; 3-isopropylmalate/(R)-2-methylmalate dehydratase small subunit: leuD.
* (2R,3S)-3-Isopropylmalate => 4-Methyl-2-oxopentanoate. (2R,3S)-3-Isopropylmalate + NAD+ <=> 4-Methyl-2-oxopentanoate + CO2 + NADH + H+ (R10052, EC 1.1.1.85). Catalysed by 3-isopropylmalate dehydrogenase: leuB.
* L-Aspartate <=> Oxaloacetate. L-Aspartate + 2-Oxoglutarate <=> Oxaloacetate + L-Glutamate (R00355, EC 2.6.1.1). Catalysed by aspartate aminotransferase: K6K13_11830.
* L-Aspartate => L-Asparagine. ATP + L-Aspartate + Ammonia <=> AMP + Diphosphate + L-Asparagine (R00483, EC 6.3.1.1). Catalysed by aspartate--ammonia ligase: asnA (K6K13_22680).
* L-Aspartate => L-Asparagine. ATP + L-Aspartate + L-Glutamine + H2O <=> AMP + Diphosphate + L-Asparagine + L-Glutamate (R00578, EC 6.3.5.4). Catalysed by asparagine synthase (glutamine-hydrolysing): asnB (K6K13_06275).
* L-Glutamate => L-Glutamine. ATP + L-Glutamate + Ammonia <=> ADP + Orthophosphate + L-Glutamine (R00253, EC 6.3.1.2). Catalysed by glutamine synthetase: glnA (K6K13_20990).
* L-Glutamine => L-Glutamate. 2 L-Glutamate + NADP+ <=> L-Glutamine + 2-Oxoglutarate + NADPH + H+ (R00114, EC 1.4.1.13). Catalysed by glutamate synthase (NADPH) large chain: gltB (K6K13_01385); glutamate synthase (NADPH) small chain: K6K13_01380.
* Glycine <=> L-Serine. 5,10-Methylenetetrahydrofolate + Glycine + H2O <=> Tetrahydrofolate + L-Serine (R00945, EC 2.1.2.1). Catalysed by glycine hydroxymethyltransferase: K6K13_15390.
* L-Serine => Pyruvate. L-Serine <=> Pyruvate + Ammonia (R00220, EC 4.3.1.17, 4.3.1.19). Catalysed by L-serine dehydratase: K6K13_10650, K6K13_14860; threonine dehydratase: ilvA.
* 2-Oxoglutarate <=> L-Glutamate. L-Alanine + 2-Oxoglutarate <=> Pyruvate + L-Glutamate (R00258, EC 2.6.1.2). Catalysed by alanine-synthesizing transaminase: K6K13_14020.
* (S)-1-Pyrroline-5-carboxylate => L-Proline. L-Proline + NAD+ <=> (S)-1-Pyrroline-5-carboxylate + NADH + H+ (R01248, EC 1.5.1.2). Catalysed by pyrroline-5-carboxylate reductase: K6K13_00265, proC.
* O-Phospho-L-serine => L-Cysteine. O-Phospho-L-serine + Hydrogen sulfide <=> L-Cysteine + Orthophosphate (R07274, EC 2.5.1.47). Catalysed by cysteine synthase: cysK, K6K13_05600.
* O-Acetyl-L-serine => S-Sulfo-L-cysteine. O-Acetyl-L-serine + Thiosulfate <=> S-Sulfo-L-cysteine + Acetate (R03132, EC 2.5.1.144). Catalysed by S-sulfo-L-cysteine synthase (O-acetyl-L-serine-dependent): cysM (K6K13_04310).
* L-Histidinol => L-Histidine. L-Histidinol + 2 NAD+ + H2O <=> L-Histidine + 2 NADH + 2 H+ (R01158, EC 1.1.1.23). Catalysed by histidinol dehydrogenase: hisD.
* L-Leucine <=> 4-Methyl-2-oxopentanoate. L-Leucine + 2-Oxoglutarate <=> 4-Methyl-2-oxopentanoate + L-Glutamate (R01090, EC 2.6.1.42). Catalysed by branched-chain amino acid aminotransferase: K6K13_22340.

This pathway is Biosynthesis of amino acids - Symbiopectobacterium purcellii.
KEGG pathway sym01230
Class: Pathway map

This map presents a modular architecture of the biosynthesis pathways of twenty amino acids, which may be viewed as consisting of the core part and its extensions. The core part is the KEGG module for conversion of three-carbon compounds from glyceraldehyde-3P to pyruvate, together with the pathways around serine and glycine. This KEGG module is the most conserved one in the KEGG MODULE database and is found in almost all the completely sequenced genomes. The extensions are the pathways containing the reaction modules RM001, RM033, RM032, and RM002 for biosynthesis of branched-chain amino acids (left) and basic amino acids (bottom), and the pathways for biosynthesis of histidine and aromatic amino acids (top right). It is interesting to note that the so-called essential amino acids that cannot be synthesized in human and other organisms generally appear in these extensions. Furthermore, the bottom extension of basic amino acids appears to be most divergent containing multiple pathways for lysine biosynthesis and multiple gene sets for arginine biosynthesis.

Modules complete in this genome:
* Valine/isoleucine biosynthesis, pyruvate => valine / 2-oxobutanoate => isoleucine (M00019)
* Serine biosynthesis, glycerate-3P => serine (M00020)
* Cysteine biosynthesis, serine => cysteine (M00021)
* Shikimate pathway, phosphoenolpyruvate + erythrose-4P => chorismate (M00022)
* Tryptophan biosynthesis, chorismate => tryptophan (M00023)
* Phenylalanine biosynthesis, chorismate => phenylpyruvate => phenylalanine (M00024)
* Tyrosine biosynthesis, chorismate => HPP => tyrosine (M00025)
* Histidine biosynthesis, PRPP => histidine (M00026)
* Ornithine biosynthesis, glutamate => ornithine (M00028)
* Citrate cycle, first carbon oxidation, oxaloacetate => 2-oxoglutarate (M00010)
* Glycolysis, core module involving three-carbon compounds (M00002)
* PRPP biosynthesis, ribose-5P => PRPP (M00005)
* Pentose phosphate pathway, non-oxidative phase, fructose-6P => ribose-5P (M00007)
* Proline biosynthesis, glutamate => proline (M00015)
* Lysine biosynthesis, succinyl-DAP pathway, aspartate => lysine (M00016)
* Methionine biosynthesis, aspartate => homoserine => methionine (M00017)
* Threonine biosynthesis, aspartate => homoserine => threonine (M00018)
* Isoleucine biosynthesis, threonine => 2-oxobutanoate => isoleucine (M00570)
* Leucine biosynthesis, 2-oxoisovalerate => 2-oxoisocaproate (M00432)
* Arginine biosynthesis, ornithine => arginine (M00844)
